CA (cumbof/muODE): Bifidobacterium shunt
Organism: an organism or community that the file does not name
61 reactions and 12 genes.

1. ATP:D-glucose 6-phosphotransferase (rxn00216_c0), EC 2.7.1.1, 2.7.1.2
   D-Glucose + ATP → H+ + ADP + D-glucose-6-phosphate  (cytosol)

2. D-glucose-6-phosphate aldose-ketose-isomerase (rxn00558_c0), EC 5.3.1.9
   D-glucose-6-phosphate ⇌ D-fructose-6-phosphate  (cytosol)
   Genes: AAVN02000001_1_396

3. sedoheptulose-7-phosphate:D-glyceraldehyde-3-phosphate glyceronetransferase (rxn01333_c0), EC 2.2.1.2
   Glyceraldehyde3-phosphate + Sedoheptulose7-phosphate ⇌ D-fructose-6-phosphate + D-Erythrose4-phosphate  (cytosol)
   Genes: AAVN02000007_1_19

4. beta-D-Glucose 6-phosphate ketol-isomerase (rxn02380_c0), EC 5.3.1.9
   beta-D-Glucose 6-phosphate ⇌ D-fructose-6-phosphate  (cytosol)
   Genes: AAVN02000001_1_396

5. alpha-D-Glucose 6-phosphate ketol-isomerase (rxn01977_c0), EC 5.3.1.9
   D-glucose-6-phosphate ⇌ beta-D-Glucose 6-phosphate  (cytosol)
   Genes: AAVN02000001_1_396

6. ATP:acetate phosphotransferase (rxn00225_c0), EC 2.7.2.1
   ATP + Acetate ⇌ ADP + Acetylphosphate  (cytosol)
   Genes: AAVN02000001_1_336 or AAVN02000001_1_337

7. 2-phospho-D-glycerate hydro-lyase (phosphoenolpyruvate-forming) (rxn00459_c0), EC 4.2.1.11
   2-Phospho-D-glycerate ⇌ H2O + Phosphoenolpyruvate  (cytosol)
   Genes: AAVN02000009_1_48

8. ATP:pyruvate 2-O-phosphotransferase (rxn00148_c0), EC 2.7.1.40
   H+ + ADP + Phosphoenolpyruvate → ATP + Pyruvate  (cytosol)
   Genes: AAVN02000004_1_28

9. (S)-Lactate:NAD+ oxidoreductase (rxn00499_c0), EC 1.1.1.27
   NAD + L-Lactate ⇌ H+ + Pyruvate + NADH  (cytosol)
   Genes: AAVN02000001_1_368 or AAVN02000004_1_48

10. GTP:pyruvate 2-O-phosphotransferase (rxn00304_c0), EC 2.7.1.40
   H+ + Phosphoenolpyruvate + GDP → Pyruvate + GTP  (cytosol)
   Genes: AAVN02000004_1_28

11. CTP:pyruvate 2-O-phosphotransferase (rxn00411_c0), EC 2.7.1.40
   H+ + Phosphoenolpyruvate + CDP → Pyruvate + CTP  (cytosol)
   Genes: AAVN02000004_1_28

12. UTP:pyruvate 2-O-phosphotransferase (rxn00460_c0), EC 2.7.1.40
   H+ + UDP + Phosphoenolpyruvate → Pyruvate + UTP  (cytosol)
   Genes: AAVN02000004_1_28

13. ITP:pyruvate 2-O-phosphotransferase (rxn00517_c0), EC 2.7.1.40
   H+ + Phosphoenolpyruvate + IDP → Pyruvate + ITP  (cytosol)
   Genes: AAVN02000004_1_28

14. ITP:D-glucose 6-phosphotransferase (rxn00518_c0), EC 2.7.1.1, 2.7.1.2
   D-Glucose + ITP → H+ + D-glucose-6-phosphate + IDP  (cytosol)

15. ITP:D-fructose 6-phosphotransferase (rxn00635_c0), EC 2.7.1.1, 2.7.1.2
   ITP + D-Fructose → H+ + IDP + D-fructose-6-phosphate  (cytosol)

16. ITP:D-mannose 6-phosphotransferase (rxn00976_c0), EC 2.7.1.1, 2.7.1.2
   ITP + D-Mannose → H+ + IDP + D-mannose-6-phosphate  (cytosol)

17. ITP:D-glucosamine 6-phosphotransferase (rxn01442_c0), EC 2.7.1.1, 2.7.1.2
   ITP + GLUM → H+ + IDP + D-Glucosamine phosphate  (cytosol)

18. ITP:D-hexose 6-phosphotransferase (rxn02043_c0), EC 2.7.1.1, 2.7.1.2
   ITP + D-Hexose → IDP + D-Hexose 6-phosphate  (cytosol)

19. ITP:D-hexose 6-phosphotransferase (rxn02059_c0), EC 2.7.1.1, 2.7.1.2
   ITP + Sorbitol → H+ + IDP + Sorbitol 6-phosphate  (cytosol)

20. ITP:D-glucose 6-phosphotransferase (rxn15058_c0), EC 2.7.1.1, 2.7.1.2
   ITP + ALPHA-D-GLUCOSE → H+ + IDP + 6-O-phosphonato-alpha-D-glucopyranose  (cytosol)

21. alpha-D-Glucose 6-phosphate ketol-isomerase (rxn15364_c0), EC 5.3.1.9
   6-O-phosphonato-alpha-D-glucopyranose ⇌ 6-O-phosphonato-beta-D-fructofuranose  (cytosol)
   Genes: AAVN02000001_1_396

22. ITP:D-glucose 6-phosphotransferase (rxn15059_c0), EC 2.7.1.1, 2.7.1.2
   beta-D-Glucose + ITP → H+ + IDP + beta-D-Glucose 6-phosphate  (cytosol)

23. ITP:D-fructose 6-phosphotransferase (rxn15084_c0), EC 2.7.1.1, 2.7.1.2
   ITP + D-Fructose → H+ + IDP + 6-O-phosphonato-beta-D-fructofuranose  (cytosol)

24. ITP:D-mannose 6-phosphotransferase (rxn15175_c0), EC 2.7.1.1, 2.7.1.2
   ITP + ALPHA-D-MANNOSE → H+ + IDP + D-mannose-6-phosphate  (cytosol)

25. ITP:D-mannose 6-phosphotransferase (rxn15176_c0), EC 2.7.1.1, 2.7.1.2
   ITP + beta-D-Mannose → H+ + IDP + D-mannose-6-phosphate  (cytosol)

26. ITP:D-glucosamine 6-phosphotransferase (rxn15287_c0), EC 2.7.1.1, 2.7.1.2
   ITP + beta-D-Glucosamine → H+ + IDP + D-Glucosamine phosphate  (cytosol)

27. dATP:pyruvate 2-O-phosphotransferase (rxn00840_c0), EC 2.7.1.40
   H+ + Phosphoenolpyruvate + dADP → Pyruvate + dATP  (cytosol)
   Genes: AAVN02000004_1_28

28. dATP:D-glucose 6-phosphotransferase (rxn00841_c0), EC 2.7.1.1, 2.7.1.2
   D-Glucose + dATP → H+ + D-glucose-6-phosphate + dADP  (cytosol)

29. dATP:D-fructose 6-phosphotransferase (rxn00842_c0), EC 2.7.1.1, 2.7.1.2
   D-Fructose + dATP → H+ + D-fructose-6-phosphate + dADP  (cytosol)

30. dATP:D-mannose 6-phosphotransferase (rxn00978_c0), EC 2.7.1.1, 2.7.1.2
   dATP + D-Mannose → H+ + D-mannose-6-phosphate + dADP  (cytosol)

31. dATP:D-glucosamine 6-phosphotransferase (rxn01443_c0), EC 2.7.1.1, 2.7.1.2
   dATP + GLUM → H+ + D-Glucosamine phosphate + dADP  (cytosol)

32. dATP:D-hexose 6-phosphotransferase (rxn02044_c0), EC 2.7.1.1, 2.7.1.2
   dATP + D-Hexose → dADP + D-Hexose 6-phosphate  (cytosol)

33. dATP:D-hexose 6-phosphotransferase (rxn02060_c0), EC 2.7.1.1, 2.7.1.2
   dATP + Sorbitol → H+ + dADP + Sorbitol 6-phosphate  (cytosol)

34. dATP:D-glucose 6-phosphotransferase (rxn15148_c0), EC 2.7.1.1, 2.7.1.2
   dATP + ALPHA-D-GLUCOSE → H+ + dADP + 6-O-phosphonato-alpha-D-glucopyranose  (cytosol)

35. dATP:D-glucose 6-phosphotransferase (rxn15149_c0), EC 2.7.1.1, 2.7.1.2
   beta-D-Glucose + dATP → H+ + dADP + beta-D-Glucose 6-phosphate  (cytosol)

36. dATP:D-fructose 6-phosphotransferase (rxn15150_c0), EC 2.7.1.1, 2.7.1.2
   D-Fructose + dATP → H+ + dADP + 6-O-phosphonato-beta-D-fructofuranose  (cytosol)

37. dATP:D-mannose 6-phosphotransferase (rxn15180_c0), EC 2.7.1.1, 2.7.1.2
   dATP + ALPHA-D-MANNOSE → H+ + D-mannose-6-phosphate + dADP  (cytosol)

38. dATP:D-mannose 6-phosphotransferase (rxn15181_c0), EC 2.7.1.1, 2.7.1.2
   dATP + beta-D-Mannose → H+ + D-mannose-6-phosphate + dADP  (cytosol)

39. dATP:D-glucosamine 6-phosphotransferase (rxn15288_c0), EC 2.7.1.1, 2.7.1.2
   dATP + beta-D-Glucosamine → H+ + D-Glucosamine phosphate + dADP  (cytosol)

40. dGTP:pyruvate 2-O-phosphotransferase (rxn01354_c0), EC 2.7.1.40
   H+ + Phosphoenolpyruvate + dGDP → Pyruvate + dGTP  (cytosol)
   Genes: AAVN02000004_1_28

41. NTP:pyruvate O2-phosphotransferase (rxn01667_c0), EC 2.7.1.40
   H+ + Phosphoenolpyruvate + NDP → Pyruvate + NTP  (cytosol)
   Genes: AAVN02000004_1_28

42. ATP:D-fructose 6-phosphotransferase (rxn00547_c0), EC 2.7.1.4
   ATP + D-Fructose → H+ + ADP + D-fructose-6-phosphate  (cytosol)

43. D-Glyceraldehyde-3-phosphate:NAD+ oxidoreductase(phosphorylating) (rxn00781_c0), EC 1.2.1.12
   Phosphate + NAD + Glyceraldehyde3-phosphate ⇌ H+ + NADH + 1,3-Bisphospho-D-glycerate  (cytosol)
   Genes: AAVN02000012_1_13

44. ATP:3-phospho-D-glycerate 1-phosphotransferase (rxn01100_c0), EC 2.7.2.3
   ATP + 3-Phosphoglycerate ⇌ ADP + 1,3-Bisphospho-D-glycerate  (cytosol)
   Genes: AAVN02000012_1_12

45. ATP:D-mannose 6-phosphotransferase (rxn00975_c0), EC 2.7.1.1, 2.7.1.2
   ATP + D-Mannose → H+ + ADP + D-mannose-6-phosphate  (cytosol)

46. ATP:propanoate phosphotransferase (rxn00985_c0), EC 2.7.2.15, 2.7.2.1
   ATP + Propionate ⇌ ADP + Propionyl phosphate  (cytosol)
   Genes: AAVN02000001_1_336 or AAVN02000001_1_337

47. 2-Phospho-D-glycerate 2,3-phosphomutase (rxn01106_c0), EC 5.4.2.12
   2-Phospho-D-glycerate ⇌ 3-Phosphoglycerate  (cytosol)
   Genes: AAVN02000012_1_10

48. D-Ribulose-5-phosphate 3-epimerase (rxn01116_c0), EC 5.1.3.1
   D-Ribulose5-phosphate ⇌ D-Xylulose5-phosphate  (cytosol)
   Genes: AAVN02000010_1_67

49. ATP:beta-D-glucose 6-phosphotransferase (rxn01169_c0), EC 2.7.1.1, 2.7.1.2
   beta-D-Glucose + ATP → H+ + ADP + beta-D-Glucose 6-phosphate  (cytosol)

50. ATP:D-glucosamine 6-phosphotransferase (rxn01439_c0), EC 2.7.1.1, 2.7.1.2
   ATP + GLUM → H+ + ADP + D-Glucosamine phosphate  (cytosol)

51. ATP:D-hexose 6-phosphotransferase (rxn02042_c0), EC 2.7.1.1, 2.7.1.2
   ATP + D-Hexose → ADP + D-Hexose 6-phosphate  (cytosol)

52. ATP:D-hexose 6-phosphotransferase (rxn02057_c0), EC 2.7.1.1, 2.7.1.2
   ATP + Sorbitol → H+ + ADP + Sorbitol 6-phosphate  (cytosol)

53. 3-Mercaptolactate:NAD+ oxidoreductase (rxn02228_c0), EC 1.1.1.27
   NAD + 3-Mercaptolactate ⇌ H+ + NADH + Mercaptopyruvate  (cytosol)
   Genes: AAVN02000001_1_368 or AAVN02000004_1_48

54. 3-Phospho-D-erythronate hydro-lyase (rxn02936_c0), EC 4.2.1.11
   3-Phospho-D-erythronate ⇌ H2O + Phosphoenol-4-deoxy-3-tetrulosonate  (cytosol)
   Genes: AAVN02000009_1_48

55. ATP:D-fructose 6-phosphotransferase (rxn15081_c0), EC 2.7.1.4
   ATP + D-Fructose → H+ + ADP + 6-O-phosphonato-beta-D-fructofuranose  (cytosol)

56. ATP:D-mannose 6-phosphotransferase (rxn15173_c0), EC 2.7.1.1, 2.7.1.2
   ATP + ALPHA-D-MANNOSE → H+ + ADP + D-mannose-6-phosphate  (cytosol)

57. ATP:D-mannose 6-phosphotransferase (rxn15174_c0), EC 2.7.1.1, 2.7.1.2
   ATP + beta-D-Mannose → H+ + ADP + D-mannose-6-phosphate  (cytosol)

58. ATP:alpha-D-glucose 6-phosphotransferase (rxn15249_c0), EC 2.7.1.1, 2.7.1.2
   ATP + ALPHA-D-GLUCOSE → H+ + ADP + 6-O-phosphonato-alpha-D-glucopyranose  (cytosol)

59. ATP:D-glucosamine 6-phosphotransferase (rxn15284_c0), EC 2.7.1.1, 2.7.1.2
   ATP + beta-D-Glucosamine → H+ + ADP + D-Glucosamine phosphate  (cytosol)

60. ATP:D-fructose 6-phosphotransferase (rxn15435_c0), EC 2.7.1.4
   ATP + FRUCTOSE → H+ + ADP + 6-O-phosphonato-beta-D-fructofuranose  (cytosol)

61. Ribulose Phosphate 3 Epimerase (rxn33862_c0), EC 5.1.3.1
   L-ribulose-5-phosphate ⇌ L-Xylulose 5-phosphate  (cytosol)
   Genes: AAVN02000010_1_67

Genes: AAVN02000004_1_28, AAVN02000001_1_336, AAVN02000001_1_337, AAVN02000009_1_48, AAVN02000001_1_368, AAVN02000004_1_48, AAVN02000001_1_396, AAVN02000012_1_13, AAVN02000012_1_12, AAVN02000012_1_10, AAVN02000010_1_67, AAVN02000007_1_19